Nitrotoluene degradation in Burkholderia ambifaria (strain ATCC BAA-244 / AMMD)
Subsystem of Path2Models BMID000000141791, a genome-scale metabolic model of Burkholderia ambifaria (strain ATCC BAA-244 / AMMD). It holds 3 reactions and 2 genes.
The model assigns no subsystems; reactions are grouped by the KEGG pathway of their KEGG reaction, so a group may be only a fragment of its pathway. Arrows are two-way because the pipeline did not curate directions.

reaction | equation | compartment | EC | gene rule | PMID
R08042 | H2O + 2-hydroxylamino-4,6-dinitrotoluene + 2 NAD(+) <=> 2 H(+) + 2 NADH(2-) + 2,4,6-trinitrotoluene | intracellular | 1.-.-.- | Bamb_4736 or Bamb_4754 | -
R08017 | 2 H(+) + 2 NADH(2-) + 2,4,6-trinitrotoluene <=> 4-hydroxylamino-2,6-dinitrotoluene + H2O + 2 NAD(+) | intracellular | 1.-.-.- | Bamb_4736 or Bamb_4754 | -
R08014 | 2 H(+) + 2,4,6-trinitrotoluene + 2 NADPH <=> 4-hydroxylamino-2,6-dinitrotoluene + H2O + 2 NADP(+) | intracellular | 1.-.-.-, 1.7.1.- | Bamb_4736 or Bamb_4754 | -